# Metabolic pathways - Micrococcus lylae (part 1 of 6)
KEGG pathway mly01100
Organism: Micrococcus lylae (Prokaryotes > Bacteria > Actinomycetota > Micrococcus)
Genes are placed on KEGG's reference pathway by orthology. The organism may not use every step.
Only part of this genome's gene assignments is listed here.
Class: Pathway map

Citrate cycle (TCA cycle, Krebs cycle) (module M00009, complete in this genome)
(1) Acetyl-CoA + Oxaloacetate <=> Citrate. Citrate + CoA <=> Acetyl-CoA + H2O + Oxaloacetate (R00351, EC 2.3.3.1, 2.3.3.5). Catalysed by citrate synthase: CJ228_004800, CJ228_005405.
(2) Citrate <=> Isocitrate. Citrate <=> cis-Aconitate + H2O (R01325, EC 4.2.1.3). Catalysed by aconitate hydratase: acnA (CJ228_004290). Then: Isocitrate <=> cis-Aconitate + H2O (R01900, EC 4.2.1.3). Catalysed by aconitate hydratase: acnA. Alternatively: Citrate <=> Isocitrate (R01324, EC 4.2.1.3). Catalysed by aconitate hydratase: acnA.
(3) Isocitrate <=> 2-Oxoglutarate. Isocitrate + NADP+ <=> Oxalosuccinate + NADPH + H+ (R01899, EC 1.1.1.42). Catalysed by isocitrate dehydrogenase: CJ228_000080. Then: Oxalosuccinate <=> 2-Oxoglutarate + CO2 (R00268, EC 1.1.1.42). Catalysed by isocitrate dehydrogenase: CJ228_000080. Alternatively: Isocitrate + NADP+ <=> 2-Oxoglutarate + CO2 + NADPH + H+ (R00267, EC 1.1.1.42). Catalysed by isocitrate dehydrogenase: CJ228_000080.
(4) 2-Oxoglutarate + Enzyme N6-(lipoyl)lysine => [Dihydrolipoyllysine-residue succinyltransferase] S-succinyldihydrolipoyllysine. 2-Oxoglutarate + Thiamin diphosphate <=> 3-Carboxy-1-hydroxypropyl-ThPP + CO2 (R00621, EC 1.2.4.2). Catalysed by multifunctional 2-oxoglutarate metabolism enzyme: CJ228_001810. Then: 3-Carboxy-1-hydroxypropyl-ThPP + Enzyme N6-(lipoyl)lysine <=> [Dihydrolipoyllysine-residue succinyltransferase] S-succinyldihydrolipoyllysine + Thiamin diphosphate (R03316, EC 1.2.4.2). Catalysed by multifunctional 2-oxoglutarate metabolism enzyme: CJ228_001810. Alternatively: 2-Oxoglutarate + Enzyme N6-(lipoyl)lysine <=> [Dihydrolipoyllysine-residue succinyltransferase] S-succinyldihydrolipoyllysine + CO2 (R01700, EC 1.2.4.2). Catalysed by multifunctional 2-oxoglutarate metabolism enzyme: CJ228_001810.
(5) [Dihydrolipoyllysine-residue succinyltransferase] S-succinyldihydrolipoyllysine => Succinyl-CoA + Enzyme N6-(dihydrolipoyl)lysine. Succinyl-CoA + Enzyme N6-(dihydrolipoyl)lysine <=> CoA + [Dihydrolipoyllysine-residue succinyltransferase] S-succinyldihydrolipoyllysine (R02570, EC 2.3.1.61). Catalysed by multifunctional 2-oxoglutarate metabolism enzyme: CJ228_001810.
(6) Enzyme N6-(dihydrolipoyl)lysine <=> Enzyme N6-(lipoyl)lysine. Enzyme N6-(dihydrolipoyl)lysine + NAD+ <=> Enzyme N6-(lipoyl)lysine + NADH + H+ (R07618, EC 1.8.1.4). Catalysed by dihydrolipoyl dehydrogenase: lpdA (CJ228_004450).
(7) Succinyl-CoA <=> Succinate. ATP + Succinate + CoA <=> ADP + Orthophosphate + Succinyl-CoA (R00405, EC 6.2.1.5). Catalysed by succinyl-CoA synthetase alpha subunit: sucD (CJ228_011815); succinyl-CoA synthetase beta subunit: sucC (CJ228_011810). Alternatively: Succinyl-CoA + Acetate <=> Acetyl-CoA + Succinate (R10343, EC 2.8.3.18). Catalysed by succinyl-CoA:acetate CoA-transferase: CJ228_005620.
(8) Succinate <=> Fumarate. Quinone + Succinate <=> Hydroquinone + Fumarate (R02164, EC 1.3.5.1). Catalysed by succinate dehydrogenase flavoprotein subunit: sdhA (CJ228_000230); succinate dehydrogenase iron-sulfur subunit: CJ228_000225; succinate dehydrogenase cytochrome b subunit: sdhC (CJ228_000240).
(9) Fumarate <=> (S)-Malate. (S)-Malate <=> Fumarate + H2O (R01082, EC 4.2.1.2). Catalysed by fumarate hydratase, class II: CJ228_000400.
(10) (S)-Malate <=> Oxaloacetate. (S)-Malate + NAD+ <=> Oxaloacetate + NADH + H+ (R00342, EC 1.1.1.37). Catalysed by malate dehydrogenase: CJ228_009765. Alternatively: (S)-Malate + Quinone <=> Oxaloacetate + Hydroquinone (R00361, EC 1.1.5.4). Catalysed by malate dehydrogenase (quinone): CJ228_002155.

Tetrahydrofolate biosynthesis, GTP => THF (module M00126, complete in this genome)
(1) GTP <=> Formamidopyrimidine nucleoside triphosphate. GTP + H2O <=> Formamidopyrimidine nucleoside triphosphate (R00428, EC 3.5.4.16). Catalysed by GTP cyclohydrolase IA: folE (CJ228_009935).
(2) Formamidopyrimidine nucleoside triphosphate <=> 2,5-Diaminopyrimidine nucleoside triphosphate. Formamidopyrimidine nucleoside triphosphate + H2O <=> 2,5-Diaminopyrimidine nucleoside triphosphate + Formate (R05046, EC 3.5.4.16). Catalysed by GTP cyclohydrolase IA: folE.
(3) 2,5-Diaminopyrimidine nucleoside triphosphate <=> 2,5-Diamino-6-(5'-triphosphoryl-3',4'-trihydroxy-2'-oxopentyl)-amino-4-oxopyrimidine (R05048, EC 3.5.4.16). Catalysed by GTP cyclohydrolase IA: folE.
(4) 2,5-Diamino-6-(5'-triphosphoryl-3',4'-trihydroxy-2'-oxopentyl)-amino-4-oxopyrimidine <=> 7,8-Dihydroneopterin 3'-triphosphate. 7,8-Dihydroneopterin 3'-triphosphate + H2O <=> 2,5-Diamino-6-(5'-triphosphoryl-3',4'-trihydroxy-2'-oxopentyl)-amino-4-oxopyrimidine (R04639, EC 3.5.4.16). Catalysed by GTP cyclohydrolase IA: folE.
(5) 7,8-Dihydroneopterin 3'-triphosphate <=> Dihydroneopterin phosphate. Reaction R04638.
(6) Dihydroneopterin phosphate <=> 7,8-Dihydroneopterin. Reaction R04621.
Alternative to steps 5-6: 7,8-Dihydroneopterin 3'-triphosphate <=> 7,8-Dihydroneopterin. 7,8-Dihydroneopterin 3'-triphosphate + 3 H2O <=> 7,8-Dihydroneopterin + 3 Orthophosphate (R04620, EC 3.1.3.1). Catalysed by alkaline phosphatase D: CJ228_009160.
(7) 7,8-Dihydroneopterin <=> 6-(Hydroxymethyl)-7,8-dihydropterin. 7,8-Dihydroneopterin <=> Glycolaldehyde + 6-(Hydroxymethyl)-7,8-dihydropterin (R03504, EC 4.1.2.25). Catalysed by 7,8-dihydroneopterin aldolase/epimerase/oxygenase: folB (CJ228_009950).
(8) 6-(Hydroxymethyl)-7,8-dihydropterin <=> 6-Hydroxymethyl-7,8-dihydropterin diphosphate. ATP + 6-(Hydroxymethyl)-7,8-dihydropterin <=> AMP + 6-Hydroxymethyl-7,8-dihydropterin diphosphate (R03503, EC 2.7.6.3). Catalysed by 2-amino-4-hydroxy-6-hydroxymethyldihydropteridine diphosphokinase: folK (CJ228_009955).
(9) From the product of step 7: 6-(Hydroxymethyl)-7,8-dihydropterin <=> Dihydropteroate. 6-(Hydroxymethyl)-7,8-dihydropterin + 4-Aminobenzoate <=> Dihydropteroate + H2O (R03066, EC 2.5.1.15). Catalysed by dihydropteroate synthase: folP (CJ228_005125), folP (CJ228_009945).
(10) From the product of step 8: 6-Hydroxymethyl-7,8-dihydropterin diphosphate <=> Dihydropteroate. 6-Hydroxymethyl-7,8-dihydropterin diphosphate + 4-Aminobenzoate <=> Diphosphate + Dihydropteroate (R03067, EC 2.5.1.15). Catalysed by dihydropteroate synthase: folP.
(11) Dihydropteroate <=> Dihydrofolate. ATP + Dihydropteroate + L-Glutamate <=> ADP + Orthophosphate + Dihydrofolate (R02237, EC 6.3.2.12, 6.3.2.17). Catalysed by dihydrofolate synthase / folylpolyglutamate synthase: CJ228_002820.
(12) Dihydrofolate <=> Tetrahydrofolate. Tetrahydrofolate + NAD+ <=> Dihydrofolate + NADH + H+ (R00936, EC 1.5.1.3). Catalysed by dihydrofolate reductase: CJ228_006355. Alternatively: Tetrahydrofolate + NADP+ <=> Dihydrofolate + NADPH + H+ (R00939, EC 1.5.1.3). Catalysed by dihydrofolate reductase: CJ228_006355.

Valine/isoleucine biosynthesis, pyruvate => valine / 2-oxobutanoate => isoleucine (module M00019, complete in this genome)
(1) Pyruvate <=> (S)-2-Acetolactate. (S)-2-Acetolactate + CO2 <=> 2 Pyruvate (R00226, EC 2.2.1.6). Catalysed by acetolactate synthase I/II/III large subunit: CJ228_002205, CJ228_008365, CJ228_011840; acetolactate synthase I/III small subunit: ilvN (CJ228_002210).
(2) (S)-2-Acetolactate <=> 3-Hydroxy-3-methyl-2-oxobutanoic acid (R05071, EC 1.1.1.86). Catalysed by ketol-acid reductoisomerase: ilvC (CJ228_002215).
(3) 3-Hydroxy-3-methyl-2-oxobutanoic acid => (R)-2,3-Dihydroxy-3-methylbutanoate. (R)-2,3-Dihydroxy-3-methylbutanoate + NADP+ <=> 3-Hydroxy-3-methyl-2-oxobutanoic acid + NADPH + H+ (R04440, EC 1.1.1.86). Catalysed by ketol-acid reductoisomerase: ilvC.
Alternative to steps 2-3: (S)-2-Acetolactate => (R)-2,3-Dihydroxy-3-methylbutanoate. (R)-2,3-Dihydroxy-3-methylbutanoate + NADP+ <=> (S)-2-Acetolactate + NADPH + H+ (R04439, EC 1.1.1.86). Catalysed by ketol-acid reductoisomerase: ilvC.
(4) (R)-2,3-Dihydroxy-3-methylbutanoate <=> 3-Methyl-2-oxobutanoic acid. (R)-2,3-Dihydroxy-3-methylbutanoate <=> 3-Methyl-2-oxobutanoic acid + H2O (R04441, EC 4.2.1.9). Catalysed by dihydroxy-acid dehydratase: ilvD (CJ228_002195).
(5) 3-Methyl-2-oxobutanoic acid <=> L-Valine. L-Valine + 2-Oxoglutarate <=> 3-Methyl-2-oxobutanoic acid + L-Glutamate (R01214, EC 2.6.1.42). Catalysed by branched-chain amino acid aminotransferase: CJ228_002235.
(6) New starting compound: 2-Oxobutanoate <=> (S)-2-Aceto-2-hydroxybutanoate. Pyruvate + 2-Oxobutanoate <=> (S)-2-Aceto-2-hydroxybutanoate + CO2 (R08648, EC 2.2.1.6). Catalysed by acetolactate synthase I/II/III large subunit: CJ228_002205, CJ228_008365, CJ228_011840; acetolactate synthase I/III small subunit: ilvN.
(7) (S)-2-Aceto-2-hydroxybutanoate <=> (R)-3-Hydroxy-3-methyl-2-oxopentanoate (R05069, EC 1.1.1.86). Catalysed by ketol-acid reductoisomerase: ilvC.
(8) (R)-3-Hydroxy-3-methyl-2-oxopentanoate => (R)-2,3-Dihydroxy-3-methylpentanoate. (R)-2,3-Dihydroxy-3-methylpentanoate + NADP+ <=> (R)-3-Hydroxy-3-methyl-2-oxopentanoate + NADPH + H+ (R05068, EC 1.1.1.86). Catalysed by ketol-acid reductoisomerase: ilvC.
(9) (R)-2,3-Dihydroxy-3-methylpentanoate <=> (S)-3-Methyl-2-oxopentanoic acid. (R)-2,3-Dihydroxy-3-methylpentanoate <=> (S)-3-Methyl-2-oxopentanoic acid + H2O (R05070, EC 4.2.1.9). Catalysed by dihydroxy-acid dehydratase: ilvD.
(10) (S)-3-Methyl-2-oxopentanoic acid <=> L-Isoleucine. L-Isoleucine + 2-Oxoglutarate <=> (S)-3-Methyl-2-oxopentanoic acid + L-Glutamate (R02199, EC 2.6.1.42). Catalysed by branched-chain amino acid aminotransferase: CJ228_002235.

De novo purine biosynthesis, PRPP + glutamine => IMP (module M00048, complete in this genome)
(1) 5-Phospho-alpha-D-ribose 1-diphosphate + L-Glutamine <=> 5-Phosphoribosylamine. 5-Phosphoribosylamine + Diphosphate + L-Glutamate <=> L-Glutamine + 5-Phospho-alpha-D-ribose 1-diphosphate + H2O (R01072, EC 2.4.2.14). Catalysed by amidophosphoribosyltransferase: purF (CJ228_006890).
(2) 5-Phosphoribosylamine <=> 5'-Phosphoribosylglycinamide. ATP + 5-Phosphoribosylamine + Glycine <=> ADP + Orthophosphate + 5'-Phosphoribosylglycinamide (R04144, EC 6.3.4.13). Catalysed by phosphoribosylamine---glycine ligase: purD (CJ228_006840).
(3) 5'-Phosphoribosylglycinamide <=> 5'-Phosphoribosyl-N-formylglycinamide. 10-Formyltetrahydrofolate + 5'-Phosphoribosylglycinamide <=> Tetrahydrofolate + 5'-Phosphoribosyl-N-formylglycinamide (R04325, EC 2.1.2.2). Catalysed by phosphoribosylglycinamide formyltransferase 1: purN (CJ228_000050).
(4) 5'-Phosphoribosyl-N-formylglycinamide <=> 2-(Formamido)-N1-(5'-phosphoribosyl)acetamidine. ATP + 5'-Phosphoribosyl-N-formylglycinamide + L-Glutamine + H2O <=> ADP + Orthophosphate + 2-(Formamido)-N1-(5'-phosphoribosyl)acetamidine + L-Glutamate (R04463, EC 6.3.5.3). Catalysed by phosphoribosylformylglycinamidine synthase subunit PurS: purS (CJ228_010655); phosphoribosylformylglycinamidine synthase subunit PurQ / glutaminase: purQ (CJ228_010650); phosphoribosylformylglycinamidine synthase subunit PurL: purL (CJ228_010645).
(5) 2-(Formamido)-N1-(5'-phosphoribosyl)acetamidine <=> Aminoimidazole ribotide. ATP + 2-(Formamido)-N1-(5'-phosphoribosyl)acetamidine <=> ADP + Orthophosphate + Aminoimidazole ribotide (R04208, EC 6.3.3.1). Catalysed by phosphoribosylformylglycinamidine cyclo-ligase: purM (CJ228_006895).
(6) Aminoimidazole ribotide <=> 5-Carboxyamino-1-(5-phospho-D-ribosyl)imidazole. ATP + Aminoimidazole ribotide + HCO3- <=> ADP + Orthophosphate + 5-Carboxyamino-1-(5-phospho-D-ribosyl)imidazole (R07404, EC 6.3.4.18). Catalysed by 5-(carboxyamino)imidazole ribonucleotide synthase: CJ228_000435.
(7) 5-Carboxyamino-1-(5-phospho-D-ribosyl)imidazole <=> 1-(5-Phospho-D-ribosyl)-5-amino-4-imidazolecarboxylate (R07405, EC 5.4.99.18). Catalysed by 5-(carboxyamino)imidazole ribonucleotide mutase: purE (CJ228_000430).
(8) 1-(5-Phospho-D-ribosyl)-5-amino-4-imidazolecarboxylate <=> 1-(5'-Phosphoribosyl)-5-amino-4-(N-succinocarboxamide)-imidazole. ATP + 1-(5-Phospho-D-ribosyl)-5-amino-4-imidazolecarboxylate + L-Aspartate <=> ADP + Orthophosphate + 1-(5'-Phosphoribosyl)-5-amino-4-(N-succinocarboxamide)-imidazole (R04591, EC 6.3.2.6). Catalysed by phosphoribosylaminoimidazole-succinocarboxamide synthase: CJ228_006835.
(9) 1-(5'-Phosphoribosyl)-5-amino-4-(N-succinocarboxamide)-imidazole <=> 1-(5'-Phosphoribosyl)-5-amino-4-imidazolecarboxamide. 1-(5'-Phosphoribosyl)-5-amino-4-(N-succinocarboxamide)-imidazole <=> Fumarate + 1-(5'-Phosphoribosyl)-5-amino-4-imidazolecarboxamide (R04559, EC 4.3.2.2). Catalysed by adenylosuccinate lyase: purB (CJ228_007895).
(10) 1-(5'-Phosphoribosyl)-5-amino-4-imidazolecarboxamide <=> 1-(5'-Phosphoribosyl)-5-formamido-4-imidazolecarboxamide. 10-Formyltetrahydrofolate + 1-(5'-Phosphoribosyl)-5-amino-4-imidazolecarboxamide <=> Tetrahydrofolate + 1-(5'-Phosphoribosyl)-5-formamido-4-imidazolecarboxamide (R04560, EC 2.1.2.3). Catalysed by phosphoribosylaminoimidazolecarboxamide formyltransferase / IMP cyclohydrolase: purH (CJ228_000065).
(11) 1-(5'-Phosphoribosyl)-5-formamido-4-imidazolecarboxamide <=> IMP. IMP + H2O <=> 1-(5'-Phosphoribosyl)-5-formamido-4-imidazolecarboxamide (R01127, EC 3.5.4.10). Catalysed by phosphoribosylaminoimidazolecarboxamide formyltransferase / IMP cyclohydrolase: purH.

Histidine biosynthesis, PRPP => histidine (module M00026, complete in this genome)
(1) 5-Phospho-alpha-D-ribose 1-diphosphate <=> 1-(5-Phospho-D-ribosyl)-ATP. 1-(5-Phospho-D-ribosyl)-ATP + Diphosphate <=> ATP + 5-Phospho-alpha-D-ribose 1-diphosphate (R01071, EC 2.4.2.17). Catalysed by ATP phosphoribosyltransferase: hisG (CJ228_003180).
(2) 1-(5-Phospho-D-ribosyl)-ATP <=> Phosphoribosyl-AMP. 1-(5-Phospho-D-ribosyl)-ATP + H2O <=> Phosphoribosyl-AMP + Diphosphate (R04035, EC 3.6.1.31). Catalysed by phosphoribosyl-ATP pyrophosphohydrolase: CJ228_003175.
(3) Phosphoribosyl-AMP <=> 5-(5-Phospho-D-ribosylaminoformimino)-1-(5-phosphoribosyl)-imidazole-4-carboxamide. Phosphoribosyl-AMP + H2O <=> 5-(5-Phospho-D-ribosylaminoformimino)-1-(5-phosphoribosyl)-imidazole-4-carboxamide (R04037, EC 3.5.4.19). Catalysed by phosphoribosyl-AMP cyclohydrolase: hisI (CJ228_003195).
(4) 5-(5-Phospho-D-ribosylaminoformimino)-1-(5-phosphoribosyl)-imidazole-4-carboxamide <=> N-(5'-Phospho-D-1'-ribulosylformimino)-5-amino-1-(5''-phospho-D-ribosyl)-4-imidazolecarboxamide (R04640, EC 5.3.1.16). Catalysed by phosphoribosyl isomerase A: priA (CJ228_001485).
(5) N-(5'-Phospho-D-1'-ribulosylformimino)-5-amino-1-(5''-phospho-D-ribosyl)-4-imidazolecarboxamide <=> D-erythro-1-(Imidazol-4-yl)glycerol 3-phosphate. N-(5'-Phospho-D-1'-ribulosylformimino)-5-amino-1-(5''-phospho-D-ribosyl)-4-imidazolecarboxamide + L-Glutamine <=> D-erythro-1-(Imidazol-4-yl)glycerol 3-phosphate + 1-(5'-Phosphoribosyl)-5-amino-4-imidazolecarboxamide + L-Glutamate (R04558, EC 4.3.2.10). Catalysed by imidazole glycerol-phosphate synthase subunit HisF: hisF (CJ228_003185); imidazole glycerol-phosphate synthase subunit HisH: hisH (CJ228_001475).
(6) D-erythro-1-(Imidazol-4-yl)glycerol 3-phosphate <=> 3-(Imidazol-4-yl)-2-oxopropyl phosphate. D-erythro-1-(Imidazol-4-yl)glycerol 3-phosphate <=> 3-(Imidazol-4-yl)-2-oxopropyl phosphate + H2O (R03457, EC 4.2.1.19). Catalysed by imidazoleglycerol-phosphate dehydratase: hisB (CJ228_001470).
(7) 3-(Imidazol-4-yl)-2-oxopropyl phosphate <=> L-Histidinol phosphate. L-Histidinol phosphate + 2-Oxoglutarate <=> 3-(Imidazol-4-yl)-2-oxopropyl phosphate + L-Glutamate (R03243, EC 2.6.1.9). Catalysed by histidinol-phosphate aminotransferase: CJ228_001465, CJ228_007655.
(8) L-Histidinol phosphate <=> L-Histidinol. L-Histidinol phosphate + H2O <=> L-Histidinol + Orthophosphate (R03013, EC 3.1.3.15). Catalysed by histidinol-phosphatase: hisN (CJ228_001775).
(9) L-Histidinol <=> L-Histidinal. L-Histidinol + NAD+ <=> L-Histidinal + NADH + H+ (R03012, EC 1.1.1.23). Catalysed by histidinol dehydrogenase: hisD (CJ228_007225).
(10) L-Histidinal <=> L-Histidine. L-Histidinal + H2O + NAD+ <=> L-Histidine + NADH + H+ (R01163, EC 1.1.1.23). Catalysed by histidinol dehydrogenase: hisD.

Glycolysis (Embden-Meyerhof pathway), glucose => pyruvate (module M00001, complete in this genome)
(1) alpha-D-Glucose <=> alpha-D-Glucose 6-phosphate. Polyphosphate + alpha-D-Glucose <=> Polyphosphate + alpha-D-Glucose 6-phosphate (R02189, EC 2.7.1.63). Catalysed by polyphosphate glucokinase: CJ228_004525.
(2) alpha-D-Glucose 6-phosphate <=> D-Fructose 6-phosphate (R13199, EC 5.3.1.9). Catalysed by glucose-6-phosphate isomerase: CJ228_003435.
(3) D-Fructose 6-phosphate <=> D-Fructose 1,6-bisphosphate. ATP + D-Fructose 6-phosphate <=> ADP + D-Fructose 1,6-bisphosphate (R00756, EC 2.7.1.11). Catalysed by ATP-dependent phosphofructokinase / diphosphate-dependent phosphofructokinase: CJ228_006295.
(4) D-Fructose 1,6-bisphosphate <=> Glycerone phosphate + D-Glyceraldehyde 3-phosphate (R01068, EC 4.1.2.13). Catalysed by fructose-bisphosphate aldolase, class II: fbaA (CJ228_010380).
(5) Glycerone phosphate <=> D-Glyceraldehyde 3-phosphate. D-Glyceraldehyde 3-phosphate <=> Glycerone phosphate (R01015, EC 5.3.1.1). Catalysed by triosephosphate isomerase (TIM): tpiA (CJ228_003415).
(6) D-Glyceraldehyde 3-phosphate <=> 3-Phospho-D-glyceroyl phosphate. D-Glyceraldehyde 3-phosphate + Orthophosphate + NAD+ <=> 3-Phospho-D-glyceroyl phosphate + NADH + H+ (R01061, EC 1.2.1.12). Catalysed by glyceraldehyde 3-phosphate dehydrogenase (phosphorylating): CJ228_002650, gap (CJ228_003405).
(7) 3-Phospho-D-glyceroyl phosphate <=> 3-Phospho-D-glycerate. ATP + 3-Phospho-D-glycerate <=> ADP + 3-Phospho-D-glyceroyl phosphate (R01512, EC 2.7.2.3). Catalysed by phosphoglycerate kinase: CJ228_003410.
(8) 3-Phospho-D-glycerate <=> 2-Phospho-D-glycerate. 2-Phospho-D-glycerate <=> 3-Phospho-D-glycerate (R01518, EC 5.4.2.11). Catalysed by 2,3-bisphosphoglycerate-dependent phosphoglycerate mutase: CJ228_011510.
(9) 2-Phospho-D-glycerate <=> Phosphoenolpyruvate. 2-Phospho-D-glycerate <=> Phosphoenolpyruvate + H2O (R00658, EC 4.2.1.11). Catalysed by enolase 1/2/3: eno (CJ228_000300).
(10) Phosphoenolpyruvate <=> Pyruvate. ATP + Pyruvate <=> ADP + Phosphoenolpyruvate (R00200, EC 2.7.1.40). Catalysed by pyruvate kinase: pyk (CJ228_003245).

Lysine biosynthesis, succinyl-DAP pathway, aspartate => lysine (module M00016, complete in this genome)
(1) L-Aspartate <=> 4-Phospho-L-aspartate. ATP + L-Aspartate <=> ADP + 4-Phospho-L-aspartate (R00480, EC 2.7.2.4). Catalysed by aspartate kinase: CJ228_010715.
(2) 4-Phospho-L-aspartate <=> L-Aspartate 4-semialdehyde. L-Aspartate 4-semialdehyde + Orthophosphate + NADP+ <=> 4-Phospho-L-aspartate + NADPH + H+ (R02291, EC 1.2.1.11). Catalysed by aspartate-semialdehyde dehydrogenase: asd (CJ228_006365).
(3) L-Aspartate 4-semialdehyde <=> (2S,4S)-4-Hydroxy-2,3,4,5-tetrahydrodipicolinate. L-Aspartate 4-semialdehyde + Pyruvate <=> (2S,4S)-4-Hydroxy-2,3,4,5-tetrahydrodipicolinate + H2O (R10147, EC 4.3.3.7). Catalysed by 4-hydroxy-tetrahydrodipicolinate synthase: dapA (CJ228_001355).
(4) (2S,4S)-4-Hydroxy-2,3,4,5-tetrahydrodipicolinate <=> 2,3,4,5-Tetrahydrodipicolinate. 2,3,4,5-Tetrahydrodipicolinate + NAD+ + H2O <=> (2S,4S)-4-Hydroxy-2,3,4,5-tetrahydrodipicolinate + NADH + H+ (R04198, EC 1.17.1.8). Catalysed by 4-hydroxy-tetrahydrodipicolinate reductase: dapB (CJ228_001340). Alternatively: 2,3,4,5-Tetrahydrodipicolinate + NADP+ + H2O <=> (2S,4S)-4-Hydroxy-2,3,4,5-tetrahydrodipicolinate + NADPH + H+ (R04199, EC 1.17.1.8). Catalysed by 4-hydroxy-tetrahydrodipicolinate reductase: dapB.
(5) 2,3,4,5-Tetrahydrodipicolinate <=> N-Succinyl-2-L-amino-6-oxoheptanedioate. Succinyl-CoA + 2,3,4,5-Tetrahydrodipicolinate + H2O <=> CoA + N-Succinyl-2-L-amino-6-oxoheptanedioate (R04365, EC 2.3.1.117). Catalysed by 2,3,4,5-tetrahydropyridine-2,6-dicarboxylate N-succinyltransferase: dapD (CJ228_005400).
(6) N-Succinyl-2-L-amino-6-oxoheptanedioate <=> N-Succinyl-LL-2,6-diaminoheptanedioate. N-Succinyl-LL-2,6-diaminoheptanedioate + 2-Oxoglutarate <=> N-Succinyl-2-L-amino-6-oxoheptanedioate + L-Glutamate (R04475, EC 2.6.1.17). Catalysed by acetylornithine/N-succinyldiaminopimelate aminotransferase: CJ228_004910; N-succinyldiaminopimelate aminotransferase: CJ228_002355.
(7) N-Succinyl-LL-2,6-diaminoheptanedioate <=> LL-2,6-Diaminoheptanedioate. N-Succinyl-LL-2,6-diaminoheptanedioate + H2O <=> Succinate + LL-2,6-Diaminoheptanedioate (R02734, EC 3.5.1.18). Catalysed by succinyl-diaminopimelate desuccinylase: dapE (CJ228_005395).
(8) LL-2,6-Diaminoheptanedioate <=> meso-2,6-Diaminoheptanedioate (R02735, EC 5.1.1.7). Catalysed by diaminopimelate epimerase: dapF (CJ228_001425).
(9) meso-2,6-Diaminoheptanedioate <=> L-Lysine. meso-2,6-Diaminoheptanedioate <=> L-Lysine + CO2 (R00451, EC 4.1.1.20). Catalysed by diaminopimelate decarboxylase: lysA (CJ228_001940).

Gluconeogenesis, oxaloacetate => fructose-6P (module M00003, complete in this genome)
(1) Oxaloacetate <=> Phosphoenolpyruvate. GTP + Oxaloacetate <=> GDP + Phosphoenolpyruvate + CO2 (R00431, EC 4.1.1.32). Catalysed by phosphoenolpyruvate carboxykinase (GTP): CJ228_009685, CJ228_011080. Alternatively: ITP + Oxaloacetate <=> IDP + Phosphoenolpyruvate + CO2 (R00726, EC 4.1.1.32). Catalysed by phosphoenolpyruvate carboxykinase (GTP): CJ228_009685, CJ228_011080.
(2) Phosphoenolpyruvate <=> 2-Phospho-D-glycerate. Reaction R00658 (eno), as in step 9 of module M00001.
(3) 2-Phospho-D-glycerate <=> 3-Phospho-D-glycerate. Reaction R01518 (CJ228_011510), as in step 8 of module M00001.
(4) 3-Phospho-D-glycerate <=> 3-Phospho-D-glyceroyl phosphate. Reaction R01512 (CJ228_003410), as in step 7 of module M00001.
(5) 3-Phospho-D-glyceroyl phosphate <=> D-Glyceraldehyde 3-phosphate. Reaction R01061 (CJ228_002650, gap), as in step 6 of module M00001.
(6) D-Glyceraldehyde 3-phosphate <=> Glycerone phosphate. Reaction R01015 (tpiA), as in step 5 of module M00001.
(7) Glycerone phosphate + D-Glyceraldehyde 3-phosphate <=> D-Fructose 1,6-bisphosphate. Reaction R01068 (fbaA), as in step 4 of module M00001.
(8) D-Fructose 1,6-bisphosphate <=> D-Fructose 6-phosphate. D-Fructose 1,6-bisphosphate + H2O <=> D-Fructose 6-phosphate + Orthophosphate (R00762, EC 3.1.3.11). Catalysed by fructose-1,6-bisphosphatase II: glpX (CJ228_000415).

C5 isoprenoid biosynthesis, non-mevalonate pathway (module M00096, complete in this genome)
(1) D-Glyceraldehyde 3-phosphate + Pyruvate <=> 1-Deoxy-D-xylulose 5-phosphate. Pyruvate + D-Glyceraldehyde 3-phosphate <=> 1-Deoxy-D-xylulose 5-phosphate + CO2 (R05636, EC 2.2.1.7). Catalysed by 1-deoxy-D-xylulose-5-phosphate synthase: dxs (CJ228_004250).
(2) 1-Deoxy-D-xylulose 5-phosphate <=> 2-C-Methyl-D-erythritol 4-phosphate. 2-C-Methyl-D-erythritol 4-phosphate + NADP+ <=> 1-Deoxy-D-xylulose 5-phosphate + NADPH + H+ (R05688, EC 1.1.1.267). Catalysed by 1-deoxy-D-xylulose-5-phosphate reductoisomerase: dxr (CJ228_001235).
(3) 2-C-Methyl-D-erythritol 4-phosphate <=> 4-(Cytidine 5'-diphospho)-2-C-methyl-D-erythritol. 2-C-Methyl-D-erythritol 4-phosphate + CTP <=> 4-(Cytidine 5'-diphospho)-2-C-methyl-D-erythritol + Diphosphate (R05633, EC 2.7.7.60). Catalysed by 2-C-methyl-D-erythritol 4-phosphate cytidylyltransferase: CJ228_011540.
(4) 4-(Cytidine 5'-diphospho)-2-C-methyl-D-erythritol <=> 2-Phospho-4-(cytidine 5'-diphospho)-2-C-methyl-D-erythritol. 4-(Cytidine 5'-diphospho)-2-C-methyl-D-erythritol + ATP <=> 2-Phospho-4-(cytidine 5'-diphospho)-2-C-methyl-D-erythritol + ADP (R05634, EC 2.7.1.148). Catalysed by 4-diphosphocytidyl-2-C-methyl-D-erythritol kinase: CJ228_000530.
(5) 2-Phospho-4-(cytidine 5'-diphospho)-2-C-methyl-D-erythritol <=> 2-C-Methyl-D-erythritol 2,4-cyclodiphosphate. 2-Phospho-4-(cytidine 5'-diphospho)-2-C-methyl-D-erythritol <=> 2-C-Methyl-D-erythritol 2,4-cyclodiphosphate + CMP (R05637, EC 4.6.1.12). Catalysed by 2-C-methyl-D-erythritol 2,4-cyclodiphosphate synthase: ispF (CJ228_011545).
(6) 2-C-Methyl-D-erythritol 2,4-cyclodiphosphate <=> 1-Hydroxy-2-methyl-2-butenyl 4-diphosphate. 2-C-Methyl-D-erythritol 2,4-cyclodiphosphate + 2 Reduced ferredoxin <=> 1-Hydroxy-2-methyl-2-butenyl 4-diphosphate + H2O + 2 Oxidized ferredoxin (R08689, EC 1.17.7.1). Catalysed by (E)-4-hydroxy-3-methylbut-2-enyl-diphosphate synthase: ispG (CJ228_001245). Alternatively: 1-Hydroxy-2-methyl-2-butenyl 4-diphosphate + H2O + Oxidized flavodoxin <=> 2-C-Methyl-D-erythritol 2,4-cyclodiphosphate + Reduced flavodoxin (R10859, EC 1.17.7.3). Catalysed by (E)-4-hydroxy-3-methylbut-2-enyl-diphosphate synthase: ispG.
(7) 1-Hydroxy-2-methyl-2-butenyl 4-diphosphate <=> Isopentenyl diphosphate. 1-Hydroxy-2-methyl-2-butenyl 4-diphosphate + 2 Reduced ferredoxin + 2 H+ <=> Isopentenyl diphosphate + 2 Oxidized ferredoxin + H2O (R05884, EC 1.17.7.4). Catalysed by 4-hydroxy-3-methylbut-2-en-1-yl diphosphate reductase: CJ228_005760.
(8) Isopentenyl diphosphate <=> Dimethylallyl diphosphate (R01123, EC 5.3.3.2). Catalysed by isopentenyl-diphosphate Delta-isomerase: idi (CJ228_008215).

Deoxyribonucleotide biosynthesis, ADP/GDP/CDP/UDP => dATP/dGTP/dCTP/dUTP (module M00053, complete in this genome)
(1) ADP <=> dADP. dADP + Thioredoxin disulfide + H2O <=> Thioredoxin + ADP (R02017, EC 1.17.4.1). Catalysed by ribonucleoside-diphosphate reductase alpha chain: nrdE (CJ228_002980), nrdE (CJ228_009695); ribonucleoside-diphosphate reductase beta chain: nrdF (CJ228_002985), nrdF (CJ228_009700).
(2) dADP <=> dATP. ATP + dADP <=> ADP + dATP (R01137, EC 2.7.4.6). Catalysed by nucleoside-diphosphate kinase: ndk (CJ228_002830).
(3) New starting compound: GDP <=> dGDP. dGDP + Thioredoxin disulfide + H2O <=> GDP + Thioredoxin (R02019, EC 1.17.4.1). Catalysed by ribonucleoside-diphosphate reductase alpha chain: nrdE; ribonucleoside-diphosphate reductase beta chain: nrdF.
(4) dGDP <=> dGTP. ATP + dGDP <=> ADP + dGTP (R01857, EC 2.7.4.6). Catalysed by nucleoside-diphosphate kinase: ndk.
(5) New starting compound: CDP <=> dCDP. dCDP + Thioredoxin disulfide + H2O <=> Thioredoxin + CDP (R02024, EC 1.17.4.1). Catalysed by ribonucleoside-diphosphate reductase alpha chain: nrdE; ribonucleoside-diphosphate reductase beta chain: nrdF.
(6) dCDP <=> dCTP. ATP + dCDP <=> ADP + dCTP (R02326, EC 2.7.4.6). Catalysed by nucleoside-diphosphate kinase: ndk.
(7) New starting compound: UDP <=> dUDP. dUDP + Thioredoxin disulfide + H2O <=> Thioredoxin + UDP (R02018, EC 1.17.4.1). Catalysed by ribonucleoside-diphosphate reductase alpha chain: nrdE; ribonucleoside-diphosphate reductase beta chain: nrdF.
(8) dUDP <=> dUTP. ATP + dUDP <=> ADP + dUTP (R02331, EC 2.7.4.6). Catalysed by nucleoside-diphosphate kinase: ndk.

Methylcitrate cycle (module M00982, complete in this genome)
(1) Oxaloacetate + Propanoyl-CoA <=> 2-Methylcitrate. 2-Methylcitrate + CoA <=> Propanoyl-CoA + Oxaloacetate + H2O (R00931, EC 2.3.3.5). Catalysed by 2-methylcitrate synthase: CJ228_004800.
(2) 2-Methylcitrate <=> 2-Methyl-trans-aconitate. Reaction R11263.
(3) 2-Methyl-trans-aconitate <=> (Z)-But-2-ene-1,2,3-tricarboxylate. Reaction R11264.
Alternative to steps 2-3: 2-Methylcitrate <=> (Z)-But-2-ene-1,2,3-tricarboxylate. 2-Methylcitrate <=> (Z)-But-2-ene-1,2,3-tricarboxylate + H2O (R04424, EC 4.2.1.79). Catalysed by 2-methylcitrate dehydratase: CJ228_004790.
(4) (Z)-But-2-ene-1,2,3-tricarboxylate <=> (2S,3R)-3-Hydroxybutane-1,2,3-tricarboxylate. (2S,3R)-3-Hydroxybutane-1,2,3-tricarboxylate <=> (Z)-But-2-ene-1,2,3-tricarboxylate + H2O (R04425, EC 4.2.1.99). Catalysed by aconitate hydratase A / 2-methylisocitrate dehydratase: acnA.
(5) (2S,3R)-3-Hydroxybutane-1,2,3-tricarboxylate <=> Succinate. (2S,3R)-3-Hydroxybutane-1,2,3-tricarboxylate <=> Pyruvate + Succinate (R00409, EC 4.1.3.30). Catalysed by isocitrate/methylisocitrate lyase: aceA (CJ228_007560); methylisocitrate lyase: prpB (CJ228_004795).
(6) Succinate <=> Fumarate. Reaction R02164 (sdhA, CJ228_000225, sdhC), as in step 8 of module M00009.
(7) Fumarate <=> (S)-Malate. Reaction R01082 (CJ228_000400), as in step 9 of module M00009.
(8) (S)-Malate <=> Oxaloacetate. Reaction R00342 (CJ228_009765), as in step 10 of module M00009. Alternatively: Reaction R00361 (CJ228_002155), as in step 10 of module M00009.

UDP-MurNAc biosynthesis, Fru-6P => UDP-MurNAc (module M00995, complete in this genome)
(1) D-Fructose 6-phosphate <=> D-Glucosamine 6-phosphate. L-Glutamine + D-Fructose 6-phosphate <=> L-Glutamate + D-Glucosamine 6-phosphate (R00768, EC 2.6.1.16). Catalysed by glutamine---fructose-6-phosphate transaminase (isomerizing): glmS (CJ228_005980).
(2) D-Glucosamine 6-phosphate <=> alpha-D-Glucosamine 1-phosphate. alpha-D-Glucosamine 1-phosphate <=> D-Glucosamine 6-phosphate (R02060, EC 5.4.2.10). Catalysed by phosphoglucosamine mutase: glmM (CJ228_006005).
